44742.0 (lanl/friendlyNets): Thiamine metabolism
Organism: Desulfovibrio fairfieldensis
9 reactions and 6 genes.
The model file names no subsystems; reactions are grouped by the subsystem or pathway that their identifiers have in BiGG, VMH, KEGG or MetaCyc, so a group may be only a fragment of its pathway.

reaction | equation | compartment | EC | gene rule | PMID
ATP:4-amino-5-hydroxymethyl-2-methylpyrimidine 5-phosphotransferase | Toxopyrimidine + ATP → 4-Amino-5-phosphomethyl-2-methylpyrimidine + ADP + H+ | cytosol | 2.7.1.49 | WP_062251529.1 | -
ATP:4-amino-2-methyl-5-phosphomethylpyrimidine phosphotransferase | ATP + H+ + 4-Amino-5-phosphomethyl-2-methylpyrimidine → ADP + 4-Amino-2-methyl-5-diphosphomethylpyrimidine | cytosol | 2.7.4.7 | WP_062251529.1 | -
2-methyl-4-amino-5-hydroxymethylpyrimidine-diphosphate:4-methyl-5-(2-phosphoethyl)-thiazole 2-methyl-4-aminopyridine-5-methenyltransferase | 4-Methyl-5--2-phosphoethyl-thiazole + 4-Amino-2-methyl-5-diphosphomethylpyrimidine → Thiamine phosphate + PPi | cytosol | 2.5.1.3 | WP_062253629.1 | -
ATP:thiamin-phosphate phosphotransferase | ATP + H+ + Thiamine phosphate → ADP + TPP | cytosol | 2.7.4.16 | WP_062253831.1 | -
thiamine-phosphate diphosphorylase | 2-(2-Carboxy-4-methylthiazol-5-yl)ethyl phosphate + 2 H+ + 4-Amino-2-methyl-5-diphosphomethylpyrimidine → CO2 + PPi + Thiamine phosphate | cytosol | 2.5.1.3 | WP_062253629.1 | -
thiC (gene name) | S-Adenosyl-L-methionine + AIR ⇌ CO + Formate + L-Methionine + H+ + 4-Amino-5-phosphomethyl-2-methylpyrimidine + 5'-Deoxyadenosine | cytosol | 4.1.99.17 | WP_062254670.1 | -
1-Deoxy-D-xylulose-5-phosphate pyruvate-lyase (carboxylating) | Pyruvate + H+ + Glyceraldehyde3-phosphate → CO2 + 1-deoxy-D-xylulose5-phosphate | cytosol | 2.2.1.7 | WP_062252011.1 | -
ATP:4-methyl-5-(2-hydroxyethyl)-thiazole 2-phosphotransferase | 4-Methyl-5--2-hydroxyethyl-thiazole + ATP → ADP + H+ + 4-Methyl-5--2-phosphoethyl-thiazole | cytosol | 2.7.1.50 | WP_223299947.1 | -
ATP:thiamine phosphotransferase | ATP + Thiamin → ADP + H+ + Thiamine phosphate | cytosol | 2.7.1.89 | - | -

Genes: WP_062253629.1, WP_062251529.1, WP_062252011.1, WP_223299947.1, WP_062253831.1, WP_062254670.1